Cardiolipin Biosynthesis CL(15:0/i-17:0/i-17:0/21:0) (SMP0223255)

Organism: Homo sapiens
Category: Metabolite Pathway / Metabolic

Reactions among these elements
1. Dihydroxyacetone phosphate + NADH => Glycerol 3-phosphate + NAD; catalyst: Glycerol-3-phosphate dehydrogenase [NAD(+)], cytoplasmic (GPD1)
2. CDP-DG(15:0/15:0) + Glycerol 3-phosphate => PGP(15:0/15:0) + Cytidine monophosphate; catalyst: CDP-diacylglycerol--glycerol-3-phosphate 3-phosphatidyltransferase, mitochondrial

Proteins
Glycerol-3-phosphate dehydrogenase [NAD(+)], cytoplasmic (GPD1, P21695); 1-Acyl-sn-glycerol-3-phosphate acyltransferase epsilon (AGPAT5, Q9NUQ2); Phosphatidate cytidylyltransferase 2 (CDS2, O95674); CDP-diacylglycerol--glycerol-3-phosphate 3-phosphatidyltransferase, mitochondrial (PGS1, Q32NB8); Phosphatidylglycerophosphatase and protein-tyrosine phosphatase 1 (PTPMT1, Q8WUK0); Cardiolipin synthase (CRLS1, Q9UJA2); Glycerol-3-phosphate acyltransferase

Genes in the diagram
GPAM

Metabolites
CDP-DG(15:0/15:0); Coenzyme A; Cytidine monophosphate; Cytidine triphosphate; Dihydroxyacetone phosphate; Glycerol 3-phosphate; Hydrogen Ion; LysoPA(15:0/0:0); NAD; NADH; Oleoyl-CoA; PA(15:0/15:0); PG(16:0/16:0); PGP(15:0/15:0); Phosphate; Pyrophosphate; Tetradecanoyl-CoA ; Water

Summary
Cardiolipin (CL) is an important component of the inner mitochondrial membrane where it constitutes about 20% of the total lipid composition. It is essential for the optimal function of numerous enzymes that are involved in mitochondrial energy metabolism (Wikipedia). Cardiolipin biosynthesis occurs mainly in the mitochondria, but there also exists an alternative synthesis route for CDP-diacylglycerol that takes place in the endoplasmic reticulum. This second route may supplement this pathway. All membrane-localized enzymes are coloured dark green in the image. First, dihydroxyacetone phosphate (or glycerone phosphate) from glycolysis is used by the cytosolic enzyme glycerol-3-phosphate dehydrogenase [NAD(+)] to synthesize sn-glycerol 3-phosphate. Second, the mitochondrial outer membrane enzyme glycerol-3-phosphate acyltransferase esterifies an acyl-group to the sn-1 position of sn-glycerol 3-phosphate to form 1-acyl-sn-glycerol 3-phosphate (lysophosphatidic acid or LPA). Third, the enzyme 1-acyl-sn-glycerol-3-phosphate acyltransferase converts LPA into phosphatidic acid (PA or 1,2-diacyl-sn-glycerol 3-phosphate) by esterifying an acyl-group to the sn-2 position of the glycerol backbone. PA is then transferred to the inner mitochondrial membrane to continue cardiolipin synthesis. Fourth, magnesium-dependent phosphatidate cytidylyltransferase catalyzes the conversion of PA into CDP-diacylglycerol. Fifth, CDP-diacylglycerol--glycerol-3-phosphate 3-phosphatidyltransferase synthesizes phosphatidylglycerophosphate (PGP). Sixth, phosphatidylglycerophosphatase and protein-tyrosine phosphatase dephosphorylates PGP to form phosphatidylglycerol (PG). Last, cardiolipin synthase catalyzes the synthesis of cardiolipin by transferring a phosphatidyl group from a second CDP-diacylglycerol to PG. It requires a divalent metal cation cofactor.

References
PMID 16678169, PMID 21173190, PMID 22409430, PMID 18238778, PMID 24549054, PMID 7772607, PMID 14702039, PMID 17974005